Valine, leucine and isoleucine degradation - Salmonella enterica subsp. enterica serovar Typhi Ty21a
KEGG pathway sent00280
Organism: Salmonella enterica subsp. enterica serovar Typhi Ty21a (Prokaryotes > Bacteria > Enterobacteria > Salmonella)
Projected from a reference pathway through KEGG orthologs, so not all of it need apply to this organism.
Class: Metabolism > Amino acid metabolism

## Reactions
- L-Leucine <=> 4-Methyl-2-oxopentanoate. L-Leucine + 2-Oxoglutarate <=> 4-Methyl-2-oxopentanoate + L-Glutamate (R01090, EC 2.6.1.42). Catalysed by branched-chain amino acid aminotransferase: TY21A_17185.
- Enzyme N6-(dihydrolipoyl)lysine => Enzyme N6-(lipoyl)lysine. Enzyme N6-(dihydrolipoyl)lysine + NAD+ <=> Enzyme N6-(lipoyl)lysine + NADH + H+ (R07618, EC 1.8.1.4). Catalysed by dihydrolipoyl dehydrogenase: TY21A_00825.
- 2-Methylbut-2-enoyl-CoA => (2S,3S)-3-Hydroxy-2-methylbutanoyl-CoA. (2S,3S)-3-Hydroxy-2-methylbutanoyl-CoA <=> 2-Methylbut-2-enoyl-CoA + H2O (R04204, EC 4.2.1.17). Catalysed by 3-hydroxyacyl-CoA dehydrogenase / enoyl-CoA hydratase / 3-hydroxybutyryl-CoA epimerase: fadJ (TY21A_02420); 3-hydroxyacyl-CoA dehydrogenase / enoyl-CoA hydratase / 3-hydroxybutyryl-CoA epimerase / enoyl-CoA isomerase: fadB (TY21A_16800).
- (2S,3S)-3-Hydroxy-2-methylbutanoyl-CoA <=> 2-Methylacetoacetyl-CoA. (2S,3S)-3-Hydroxy-2-methylbutanoyl-CoA + NAD+ <=> 2-Methylacetoacetyl-CoA + NADH + H+ (R04203, EC 1.1.1.35). Catalysed by 3-hydroxyacyl-CoA dehydrogenase / enoyl-CoA hydratase / 3-hydroxybutyryl-CoA epimerase: fadJ; 3-hydroxyacyl-CoA dehydrogenase / enoyl-CoA hydratase / 3-hydroxybutyryl-CoA epimerase / enoyl-CoA isomerase: fadB.
- 2-Methylacetoacetyl-CoA => Propanoyl-CoA + Acetyl-CoA. Propanoyl-CoA + Acetyl-CoA <=> CoA + 2-Methylacetoacetyl-CoA (R00927, EC 2.3.1.16). Catalysed by acetyl-CoA acyltransferase: fadI (TY21A_02415), fadA (TY21A_16805).
- Acetyl-CoA <=> Acetoacetyl-CoA. 2 Acetyl-CoA <=> CoA + Acetoacetyl-CoA (R00238, EC 2.3.1.16, 2.3.1.9). Catalysed by acetyl-CoA C-acetyltransferase: TY21A_14805; acetyl-CoA acyltransferase: fadI, fadA.
- 2-Methylprop-2-enoyl-CoA => (S)-3-Hydroxyisobutyryl-CoA. 2-Methylprop-2-enoyl-CoA + H2O <=> (S)-3-Hydroxyisobutyryl-CoA (R04224, EC 4.2.1.17). Catalysed by 3-hydroxyacyl-CoA dehydrogenase / enoyl-CoA hydratase / 3-hydroxybutyryl-CoA epimerase: fadJ; 3-hydroxyacyl-CoA dehydrogenase / enoyl-CoA hydratase / 3-hydroxybutyryl-CoA epimerase / enoyl-CoA isomerase: fadB.
- 3-Methylcrotonyl-CoA <=> 3-Hydroxyisovaleryl-CoA. 3-Hydroxyisovaleryl-CoA <=> 3-Methylcrotonyl-CoA + H2O (R04137, EC 4.2.1.17). Catalysed by 3-hydroxyacyl-CoA dehydrogenase / enoyl-CoA hydratase / 3-hydroxybutyryl-CoA epimerase: fadJ; 3-hydroxyacyl-CoA dehydrogenase / enoyl-CoA hydratase / 3-hydroxybutyryl-CoA epimerase / enoyl-CoA isomerase: fadB.
- L-Valine <=> 3-Methyl-2-oxobutanoic acid. L-Valine + 2-Oxoglutarate <=> 3-Methyl-2-oxobutanoic acid + L-Glutamate (R01214, EC 2.6.1.42). Catalysed by branched-chain amino acid aminotransferase: TY21A_17185.
- L-Isoleucine <=> (S)-3-Methyl-2-oxopentanoic acid. L-Isoleucine + 2-Oxoglutarate <=> (S)-3-Methyl-2-oxopentanoic acid + L-Glutamate (R02199, EC 2.6.1.42). Catalysed by branched-chain amino acid aminotransferase: TY21A_17185.
- L-3-Aminoisobutanoate <=> (S)-Methylmalonate semialdehyde. L-3-Aminoisobutanoate + 2-Oxoglutarate <=> (S)-Methylmalonate semialdehyde + L-Glutamate (R04188, EC 2.6.1.22). Catalysed by 4-aminobutyrate aminotransferase / (S)-3-amino-2-methylpropionate transaminase / 5-aminovalerate transaminase: TY21A_13610.
